Path2Models BMID000000140735: Pyrimidine metabolism
Organism: Alicyclobacillus acidocaldarius subsp. acidocaldarius (strain ATCC 27009 / DSM 446 / 104-1A)
41 reactions and 42 genes.
The model assigns no subsystems; reactions are grouped by the KEGG pathway of their KEGG reaction, so a group may be only a fragment of its pathway. Arrows are two-way because the pipeline did not curate directions.

reaction | equation | compartment | EC | gene rule | PMID
MNXR56029_i: ATP:UMP phosphotransferase | UDP + ADP <=> ATP + UMP(2-) | intracellular | 2.7.4.14, 2.7.4.22, 2.7.4.25, 2.7.4.4 | Aaci_1421 or Aaci_1705 | -
MNXR56037_i: UMP:diphosphate phospho-alpha-D-ribosyltransferase | uracil + 5-phosphoribosyl diphosphate <=> diphosphate(3-) + UMP(2-) | intracellular | 2.4.2.9 | Aaci_1304 or Aaci_2767 | -
MNXR55810_i: Orotidine-5'-phosphate:diphosphate phospho-alpha-D-ribosyl-transferase | orotate + 5-phosphoribosyl diphosphate <=> diphosphate(3-) + orotidine 5'-phosphate(3-) | intracellular | 2.4.2.10 | Aaci_1310 | -
MNXR3967_i: orotidine-5'-phosphate carboxy-lyase (UMP-forming) | H(+) + orotidine 5'-phosphate(3-) <=> CO(2) + UMP(2-) | intracellular | 4.1.1.23 | Aaci_1309 | -
MNXR3875_i: Uridine 5'-monophosphate phosphohydrolase | H2O + UMP(2-) <=> uridine + phosphate | intracellular | 3.1.3.1, 3.1.3.2, 3.1.3.25, 3.1.3.31, 3.1.3.5, 3.1.4.16 | Aaci_1643 | -
MNXR3903_i: Uridine triphosphate pyrophosphohydrolase | H(+) + diphosphate(3-) + UMP(2-) <=> UTP (3-) + H2O | intracellular | 3.1.3.31, 3.1.4.1, 3.6.1.19, 3.6.1.23, 3.6.1.8, 3.6.1.9 | Aaci_1847 | -
MNXR59158_i: UTP:RNA uridylyltransferase | diphosphate(3-) + A 3'-phosphopolynucleotide <=> UTP (3-) + A 3'-phosphopolynucleotide | intracellular | 2.7.7.48, 2.7.7.52, 2.7.7.6 | Aaci_1317 or Aaci_2683 or Aaci_2718 or Aaci_2719 or Aaci_2786 | -
MNXR59153_i: polyribonucleotide:phosphate uridylyltransferase | UDP + A 3'-phosphopolynucleotide <=> A 3'-phosphopolynucleotide + phosphate | intracellular | 2.7.7.8 | Aaci_1442 | -
MNXR59157_i: CTP:RNA cytidylyltransferase (DNA-directed) | A 3'-phosphopolynucleotide + CTP(3-) <=> diphosphate(3-) + A 3'-phosphopolynucleotide | intracellular | 2.7.7.48, 2.7.7.6 | Aaci_1317 or Aaci_2683 or Aaci_2718 or Aaci_2719 or Aaci_2786 | -
MNXR59155_i: polyribonucleotide:phosphate cytidylyltransferase | CDP + A 3'-phosphopolynucleotide <=> A 3'-phosphopolynucleotide + phosphate | intracellular | 2.7.7.8 | Aaci_1442 | -
MNXR14584_i: Deoxycytidine triphosphate:DNA deoxynucleotidyltransferase (DNA-directed) | diphosphate(3-) + DNA <=> dCTP(3-) + DNA | intracellular | 2.7.7.7 | Aaci_0002 or Aaci_0106 or Aaci_0123 or Aaci_0484 or Aaci_1427 or Aaci_2007 or Aaci_2345 or Aaci_2356 or Aaci_2465 | -
MNXR55764_i: ATP:dCDP phosphotransferase | H(+) + ATP + dCDP <=> dCTP(3-) + ADP | intracellular | 2.7.4.6 | Aaci_1691 | -
MNXR14585_i: deoxythymidine triphosphate:DNA deoxynucleotidyltransferase (DNA-directed) | diphosphate(3-) + DNA <=> dTTP(3-) + DNA | intracellular | 2.7.7.7 | Aaci_0002 or Aaci_0106 or Aaci_0123 or Aaci_0484 or Aaci_1427 or Aaci_2007 or Aaci_2345 or Aaci_2356 or Aaci_2465 | -
MNXR55761_i: ATP:dTDP phosphotransferase | H(+) + dTDP + ATP <=> dTTP(3-) + ADP | intracellular | 2.7.4.6 | Aaci_1691 | -
MNXR1816_i: dUTP nucleotidohydrolase | H2O + dUTP(3-) <=> H(+) + diphosphate(3-) + dUMP | intracellular | 3.6.1.19, 3.6.1.23 | Aaci_1445 or Aaci_1847 | -
MNXR1461_i: dCMP aminohydrolase | H(+) + H2O + dCMP(2-) <=> NH4(+) + dUMP | intracellular | 3.5.4.12, 3.5.4.14 | Aaci_0194 | -
MNXR56041_i: ATP:dUMP phosphotransferase | dUDP + ADP <=> dUMP + ATP | intracellular | 2.7.4.14, 2.7.4.22, 2.7.4.25, 2.7.4.4, 2.7.4.9, 2.7.4.- | Aaci_0121 | -
MNXR1812_i: ATP:deoxyuridine 5'-phosphotransferase | H(+) + dUMP + ADP <=> ATP + 2'-deoxyuridine | intracellular | 2.7.1.21, 2.7.1.76 | Aaci_0070 | -
MNXR1813_i: deoxyuridine:orthophosphate 2-deoxy-D-ribosyltransferase | 2'-deoxyuridine + phosphate <=> uracil + 2-deoxy-alpha-D-ribose 1-phosphate(2-) | intracellular | 2.4.2.1, 2.4.2.2, 2.4.2.23, 2.4.2.4 | Aaci_2832 | -
MNXR1317_i: UTP:ammonia ligase (ADP-forming) | 2 H(+) + CTP(3-) + ADP + phosphate <=> UTP (3-) + NH4(+) + ATP | intracellular | 6.3.4.2 | Aaci_2785 | -
MNXR55759_i: ATP:UDP phosphotransferase | H(+) + UDP + ATP <=> UTP (3-) + ADP | intracellular | 2.7.4.6 | Aaci_1691 | -
MNXR32700_i: UTP:L-glutamine amido-ligase (ADP-forming) | 2 H(+) + CTP(3-) + ADP + L-glutamate + phosphate <=> UTP (3-) + H2O + ATP + L-glutamine zwitterion | intracellular | 6.3.4.2 | Aaci_2785 | -
MNXR33037_i: hydrogen-carbonate:L-glutamine amido-ligase (ADP-forming, carbamate-phosphorylating) | H2O + 2 ATP + L-glutamine zwitterion + bicarbonate <=> 2 H(+) + carbamoyl phosphate(2-) + 2 ADP + L-glutamate + phosphate | intracellular | 6.3.5.5 | Aaci_1307 or Aaci_1308 | -
MNXR856_i: carbamoyl-phosphate:L-aspartate carbamoyltransferase | H(+) + N-carbamoyl-L-aspartate(2-) + phosphate <=> carbamoyl phosphate(2-) + L-aspartate(1-) | intracellular | 2.1.3.2 | Aaci_1305 | -
MNXR9364_i: (S)-dihydroorotate:fumarate oxidoreductase | orotate + succinate(2-) <=> (S)-dihydroorotate + fumarate(2-) | intracellular | 1.3.98.1 | Aaci_0981 | -
MNXR1576_i: (S)-dihydroorotate amidohydrolase | H2O + (S)-dihydroorotate <=> H(+) + N-carbamoyl-L-aspartate(2-) | intracellular | 3.5.2.3 | Aaci_1306 | -
MNXR59294_i: (S)-dihydroorotate:quinone oxidoreductase | orotate + a quinol <=> a quinone + (S)-dihydroorotate | intracellular | 1.3.5.2 | Aaci_0981 | -
MNXR5700_i: (S)-dihydroorotate:NAD+ oxidoreductase | H(+) + NADH(2-) + orotate <=> (S)-dihydroorotate + NAD(+) | intracellular | 1.3.1.14, 1.3.3.2, 1.3.99.11 | Aaci_0981 | -
MNXR55760_i: ATP:CDP phosphotransferase | H(+) + CDP + ATP <=> CTP(3-) + ADP | intracellular | 2.7.4.3, 2.7.4.6 | Aaci_1691 | -
MNXR55182_i: ATP:CMP phosphotransferase | CDP + ADP <=> ATP + CMP | intracellular | 2.7.4.14, 2.7.4.25, 2.7.4.3 | Aaci_1705 | -
MNXR3877_i: Cytidine-5'-monophosphate phosphohydrolase | H2O + CMP <=> cytidine + phosphate | intracellular | 3.1.3.1, 3.1.3.2, 3.1.3.5 | Aaci_1643 | -
MNXR55303_i: ATP:dTMP phosphotransferase | dTDP + ADP <=> dTMP + ATP | intracellular | 2.7.4.12, 2.7.4.9 | Aaci_0121 | -
MNXR3878_i: Thymidylate 5'-phosphohydrolase | H2O + dTMP <=> thymidine + phosphate | intracellular | 3.1.3.35, 3.1.3.5 | Aaci_1643 | -
MNXR5091_i: ATP:thymidine 5'-phosphotransferase | H(+) + dTMP + ADP <=> ATP + thymidine | intracellular | 2.7.1.21 | Aaci_0070 | -
MNXR55892_i: 2'-Deoxyuridine 5'-diphosphate:oxidized-thioredoxin 2'-oxidoreductase | thioredoxin + UDP <=> thioredoxin disulfide + H2O + dUDP | intracellular | 1.17.4.1 | Aaci_0133 or Aaci_1599 or Aaci_1600 or Aaci_1886 | -
MNXR55763_i: ATP:dUDP phosphotransferase | H(+) + ATP + dUDP <=> dUTP(3-) + ADP | intracellular | 2.7.4.6 | Aaci_1691 | -
MNXR5117_i: NADPH:oxidized-thioredoxin oxidoreductase | H(+) + thioredoxin disulfide + NADPH <=> thioredoxin + NADP(+) | intracellular | 1.6.4.5, 1.8.1.9 | Aaci_0887 or Aaci_1280 or Aaci_1778 | -
MNXR55890_i: 2'-Deoxycytidine diphosphate:oxidized-thioredoxin 2'-oxidoreductase | thioredoxin + CDP <=> thioredoxin disulfide + H2O + dCDP | intracellular | 1.17.4.1 | Aaci_0133 or Aaci_1599 or Aaci_1600 or Aaci_1886 | -
MNXR55188_i: ATP:dCMP phosphotransferase | dCDP + ADP <=> dCMP(2-) + ATP | intracellular | 2.7.4.14, 2.7.4.25, 2.7.4.- | Aaci_1705 | -
MNXR3876_i: 2'-Deoxycytidine 5'-monophosphate phosphohydrolase | H2O + dCMP(2-) <=> 2'-deoxycytidine + phosphate | intracellular | 3.1.3.-, 3.1.3.5 | Aaci_1643 | -
MNXR55753_i: dCDP nucleotidohydrolase | H2O + dCDP <=> H(+) + dCMP(2-) + phosphate | intracellular | 3.6.1.12, 3.6.1.15, 3.6.1.19, 3.6.1.6, 3.6.1.9 | Aaci_1705 | -

Genes: Aaci_0133, Aaci_1599, Aaci_1600, Aaci_1886, Aaci_1421, Aaci_1705, Aaci_1307, Aaci_1308, Aaci_1305, Aaci_1306, Aaci_0981, Aaci_1310, Aaci_1442, Aaci_1317, Aaci_2683, Aaci_2718, Aaci_2719, Aaci_2786, Aaci_1691, Aaci_2785, Aaci_1304, Aaci_2767, Aaci_1643, Aaci_0887, Aaci_1280, Aaci_1778, Aaci_0002, Aaci_0106, Aaci_0123, Aaci_0484, Aaci_1427, Aaci_2007, Aaci_2345, Aaci_2356, Aaci_2465, Aaci_0194, Aaci_1445, Aaci_1847, Aaci_0121, Aaci_0070, Aaci_2832, Aaci_1309